210.8698 (emmamglass/PATHGENN): Nitrogen metabolism
Organism: Helicobacter pylori
4 reactions and 7 genes.
The model file names no subsystems; reactions are grouped by the subsystem or pathway that their identifiers have in BiGG, VMH, KEGG or MetaCyc, so a group may be only a fragment of its pathway.
Gene identifiers with a prefix, such as hpb:HELPY_0903, appear to be sequence matches in KEGG and can belong to other species.

1. ATP:carbamate phosphotransferase (rxn01016_c), EC 2.7.2.2
   Carbamate + ATP <=> ADP + Carbamoylphosphate  (cytosol)
   Genes: hpb:HELPY_0903 or haxi:HAALTHF_04080n or hpyh:HPOKI828_06235

2. reduced ferredoxin:dinitrogen oxidoreductase (ATP-hydrolysing) (rxn06874_c), EC 1.18.6.1
   N2 + 8 Reducedferredoxin + 16 H2O + 16 ATP <=> 8 Oxidizedferredoxin + H2 + 16 ADP + 16 Phosphate + 2 NH3 + 6 H+  (cytosol)
   Genes: cfm:BJL90_12460 or mvu:Metvu_0884

3. ethylnitronate:oxygen 2-oxidoreductase (nitrite-forming) (rxn14250_c), EC 1.13.12.16
   Ethylnitronate + FMNH2 + O2 + H+ <=> Acetaldehyde + H2O + FMN + Nitrite  (cytosol)
   Genes: hpl:HPB8_982

4. ammonium-hydroxide:NADP+ oxidoreductase (rxn14028_c), EC 1.7.1.4
   Nitrite + 3 NADH + 4 H+ => NH4OH + H2O + 3 NAD  (cytosol)
   Genes: pca:Pcar_2879

Genes: hpb:HELPY_0903, haxi:HAALTHF_04080n, hpyh:HPOKI828_06235, cfm:BJL90_12460, mvu:Metvu_0884, pca:Pcar_2879, hpl:HPB8_982